A KEGG organism pathway
Organism: Apibacter sp. B3706
The steps and any description are KEGG's general ones. This genome's genes are matched to them by orthology.
Only part of this genome's gene assignments is listed here.

Reactions:
L-Citrulline + L-Aspartate => N-(L-Arginino)succinate. ATP + L-Citrulline + L-Aspartate <=> AMP + Diphosphate + N-(L-Arginino)succinate (R01954, EC 6.3.4.5). Catalysed by argininosuccinate synthase: argG (G8C41_07670).

The pathway described above: Arginine biosynthesis - Apibacter sp. B3706
KEGG pathway apic00220
Class: Metabolism > Amino acid metabolism
